Purine and Pyrimidine Biosynthesis in an organism or community that the file does not name
Subsystem of SRR9205933.asm1 (Gibbons-Lab/2021_microbiome_course_data), a genome-scale metabolic model of an organism or community that the file does not name. It holds 28 reactions and 29 genes.
The model file names no subsystems; reactions are grouped by the subsystem or pathway that their identifiers have in BiGG, VMH, KEGG or MetaCyc, so a group may be only a fragment of its pathway.

1. Adenylosuccinate synthase (ADSS), EC 6.3.4.4
   L-Aspartate + GTP + IMP → N6-(1,2-Dicarboxyethyl)-AMP + GDP + 2 H+ + Phosphate  (cytosol)
   Genes: k141_59_16

2. Adenylsuccinate lyase (ADSL1r), EC 4.3.2.2
   N6-(1,2-Dicarboxyethyl)-AMP ⇌ AMP + Fumarate  (cytosol)
   Genes: k141_6_41

3. Adenylosuccinate lyase (ADSL2r), EC 4.3.2.2
   (S)-2-[5-Amino-1-(5-phospho-D-ribosyl)imidazole-4-carboxamido]succinate ⇌ 5-Amino-1-(5-Phospho-D-ribosyl)imidazole-4-carboxamide + Fumarate  (cytosol)
   Genes: k141_6_41

4. Phosphoribosylaminoimidazolecarboxamide formyltransferase (AICART), EC 2.1.2.3
   10-Formyltetrahydrofolate + 5-Amino-1-(5-Phospho-D-ribosyl)imidazole-4-carboxamide ⇌ 5-Formamido-1-(5-phospho-D-ribosyl)imidazole-4-carboxamide + 5,6,7,8-Tetrahydrofolate  (cytosol)
   Genes: k141_33_100 or k141_62_12

5. IMP cyclohydrolase (IMPC), EC 2.1.2.3, 3.5.4.10
   H2O + IMP ⇌ 5-Formamido-1-(5-phospho-D-ribosyl)imidazole-4-carboxamide  (cytosol)
   Genes: k141_33_100 or k141_62_12

6. Phosphoribosylglycinamide formyltransferase (GARFT), EC 2.1.2.2
   10-Formyltetrahydrofolate + N1-(5-Phospho-D-ribosyl)glycinamide ⇌ N2-Formyl-N1-(5-phospho-D-ribosyl)glycinamide + H+ + 5,6,7,8-Tetrahydrofolate  (cytosol)
   Genes: k141_40_115 or k141_42_22 or k141_71_130 or k141_8_17

7. Phosphoribosylformylglycinamidine synthase (PRFGS), EC 6.3.5.3
   ATP + N2-Formyl-N1-(5-phospho-D-ribosyl)glycinamide + L-Glutamine + H2O → ADP + 2-(Formamido)-N1-(5-phospho-D-ribosyl)acetamidine + L-Glutamate + 2 H+ + Phosphate  (cytosol)
   Genes: k141_9_55

8. Phosphoribosylaminoimidazole synthase (PRAIS), EC 6.3.3.1
   ATP + 2-(Formamido)-N1-(5-phospho-D-ribosyl)acetamidine → ADP + 5-amino-1-(5-phospho-D-ribosyl)imidazole + H+ + Phosphate  (cytosol)
   Genes: k141_40_115

9. Phosphoribosylaminoimidazole carboxylase (AIRC2), EC 6.3.4.18
   5-amino-1-(5-phospho-D-ribosyl)imidazole + ATP + Bicarbonate → 5-phosphoribosyl-5-carboxyaminoimidazole + ADP + H+ + Phosphate  (cytosol)
   Genes: k141_48_91 or k141_8_17

10. Phosphoribosylaminoimidazole carboxylase (mutase rxn) (AIRC3), EC 5.4.99.18
   5-amino-1-(5-phospho-D-ribosyl)imidazole-4-carboxylate ⇌ 5-phosphoribosyl-5-carboxyaminoimidazole  (cytosol)
   Genes: k141_48_91

11. Fumarate dependent DHORD (DHORDfum), EC 1.3.98.1
   (S)-Dihydroorotate + Fumarate → Orotate + Succinate  (cytosol)
   Genes: k141_42_50 or k141_72_3

12. Orotate phosphoribosyltransferase (ORPT), EC 2.4.2.10
   Orotidine 5'-phosphate + Diphosphate ⇌ Orotate + 5-Phospho-alpha-D-ribose 1-diphosphate  (cytosol)
   Genes: k141_41_99

13. Glutamine phosphoribosyldiphosphate amidotransferase (GLUPRT), EC 2.4.2.14
   L-Glutamine + H2O + 5-Phospho-alpha-D-ribose 1-diphosphate → L-Glutamate + Diphosphate + 5-Phospho-beta-D-ribosylamine  (cytosol)
   Genes: k141_45_6 or k141_46_8

14. Phosphoribosylglycinamide synthase (PRAGSr), EC 6.3.4.13
   ATP + Glycine + 5-Phospho-beta-D-ribosylamine ⇌ ADP + N1-(5-Phospho-D-ribosyl)glycinamide + H+ + Phosphate  (cytosol)
   Genes: k141_40_115

15. GAR transformylase-T (GART), EC 2.1.2.-
   ATP + Formate + N1-(5-Phospho-D-ribosyl)glycinamide → ADP + N2-Formyl-N1-(5-phospho-D-ribosyl)glycinamide + H+ + Phosphate  (cytosol)
   Genes: k141_71_130 or k141_8_17

16. Aspartate carbamoyltransferase (ASPCT), EC 2.1.3.2
   L-Aspartate + Carbamoyl phosphate → N-Carbamoyl-L-aspartate + H+ + Phosphate  (cytosol)
   Genes: k141_12_70 or k141_45_8 or (k141_12_70 and k141_60_45)

17. Dihydroorotase (DHORTS), EC 3.5.2.3
   (S)-Dihydroorotate + H2O ⇌ N-Carbamoyl-L-aspartate + H+  (cytosol)
   Genes: k141_45_8 or k141_60_45

18. CTP synthase (glutamine) (CTPS2), EC 6.3.4.2
   ATP + L-Glutamine + H2O + UTP → ADP + CTP + L-Glutamate + 2 H+ + Phosphate  (cytosol)
   Genes: k141_65_46

19. Dihydoorotic acid dehydrogenase (quinone8) (DHORD2)
   (S)-Dihydroorotate + Ubiquinone-8 → Orotate + Ubiquinol-8  (cytosol)
   Genes: (k141_42_50 and k141_72_2) or (k141_72_2 and k141_72_3)

20. Dihydroorotic acid (menaquinone-8) (DHORD5)
   (S)-Dihydroorotate + Menaquinone 8 → Menaquinol 8 + Orotate  (cytosol)
   Genes: k141_72_2 and k141_72_3

21. Dihydoorotic acid dehydrogenase  irreversible (DHORDi), EC 1.3.99.11
   (S)-Dihydroorotate + O2 → Hydrogen peroxide + Orotate  (cytosol)
   Genes: k141_72_2 and k141_72_3

22. IMP dehydrogenase (IMPD), EC 1.1.1.205
   H2O + IMP + NAD+ → H+ + NADH + Xanthosine 5'-phosphate  (cytosol)
   Genes: k141_26_75 or k141_6_110

23. GMP synthase (GMPS), EC 6.3.5.2
   ATP + Ammonium + Xanthosine 5'-phosphate → AMP + GMP + 2 H+ + Diphosphate  (cytosol)
   Genes: k141_13_118

24. Guanylate kinase  GMPdATP (GK2), EC 2.7.4.8
   DATP + GMP ⇌ DADP + GDP  (cytosol)
   Genes: k141_69_109

25. GMP synthase (GMPS2), EC 6.3.5.2
   ATP + L-Glutamine + H2O + Xanthosine 5'-phosphate → AMP + L-Glutamate + GMP + 2 H+ + Diphosphate  (cytosol)
   Genes: k141_13_118

26. Orotidine-5'-phosphate decarboxylase (OMPDC), EC 4.1.1.23
   H+ + Orotidine 5'-phosphate → CO2 + UMP  (cytosol)
   Genes: k141_13_77

27. Phosphoribosylaminoimidazolesuccinocarboxamide synthase (PRASCSi), EC 6.3.2.6
   5-amino-1-(5-phospho-D-ribosyl)imidazole-4-carboxylate + L-Aspartate + ATP → (S)-2-[5-Amino-1-(5-phospho-D-ribosyl)imidazole-4-carboxamido]succinate + ADP + H+ + Phosphate  (cytosol)
   Genes: k141_13_85

28. YUMP synthetase (YUMPS)
   Alpha-D-Ribose 5-phosphate + Uracil ⇌ H2O + Pseudouridine 5 phosphate  (cytosol)
   Genes: k141_40_85 or (k141_41_77 and k141_6_40)

Genes: k141_6_41, k141_59_16, k141_33_100, k141_62_12, k141_48_91, k141_8_17, k141_12_70, k141_45_8, k141_60_45, k141_65_46, k141_42_50, k141_72_2, k141_72_3, k141_40_115, k141_42_22, k141_71_130, k141_69_109, k141_45_6, k141_46_8, k141_13_118, k141_26_75, k141_6_110, k141_13_77, k141_41_99, k141_13_85, k141_9_55, k141_40_85, k141_41_77, k141_6_40